One subsystem of AGORA 1.03 Acidaminococcus sp. D21, a genome-scale metabolic model of Acidaminococcus sp. D21: 19 reactions and 25 genes.

reaction | equation | compartment | EC | gene rule | PMID
aldehyde dehydrogenase (aminoacetaldehyde, nad[c]) | Aminoacetaldehyde + H2O + NAD+ <-> Glycine + 2 H+ + NADH | cytosol | - | 563191.3.peg.856 | -
acetaldehyde dehydrogenase (acetylating) | acetaldehyde + CoA + NAD+ <-> Acetyl-CoA + H+ + NADH | cytosol | 1.2.1.10 | 563191.3.peg.1737 or 563191.3.peg.675 | -
Acetyl-CoA:carbon-dioxide ligase (ADP-forming) | Acetyl-CoA + Carboxybiotin-carboxyl-carrier protein -> Holocarboxylase (biotin covalent bound to Lys residue of apoC) + Malonyl-CoA | cytosol | - | (563191.3.peg.1695 and 563191.3.peg.1760) or (563191.3.peg.1695 and 563191.3.peg.1760) | -
Pyruvate-flavodoxin oxidoreductase (EC 1.2.7.-) | Acetyl-CoA + CO2 + Reduced ferredoxin <-> CoA + Oxidized ferredoxin + H+ + pyruvate | cytosol | - | (563191.3.peg.664 and 563191.3.peg.903) or 563191.3.peg.841 or 563191.3.peg.97 | -
D-Lactate Dehydrogenase | (R)-lactate + NAD+ <-> H+ + NADH + pyruvate | cytosol | 1.1.1.28 | 563191.3.peg.191 | -
pyruvate formate lyase | CoA + pyruvate -> Acetyl-CoA + Formate | cytosol | 2.3.1.54 | 563191.3.peg.88 and 563191.3.peg.89 | -
phosphotransacetylase | Acetyl-CoA + phosphate <-> Acetyl phosphate + CoA | cytosol | 2.3.1.8 | 563191.3.peg.107 | -
acetate kinase | acetate + ATP <-> Acetyl phosphate + ADP | cytosol | 2.7.2.1, 2.7.2.15 | 563191.3.peg.1372 | -
alcohol dehydrogenase (glycerol) | D-Glyceraldehyde + H+ + NADH <-> Glycerol + NAD+ | cytosol | 1.1.1.21, 1.1.1.72 | 563191.3.peg.1737 or 563191.3.peg.675 | -
alcohol dehydrogenase (butanol) | butanol + NAD+ <-> Butanal + H+ + NADH | cytosol | 1.1.1, 1.1.1.- | (563191.3.peg.1596 and 563191.3.peg.855) or 563191.3.peg.417 or 563191.3.peg.83 | -
Lactaldehyde Dehydrogenase | H2O + (S)-lactaldehyde + NAD+ -> 2 H+ + (S)-lactate + NADH | cytosol | 1.2.1.22 | 563191.3.peg.1756 | -
L-Lactate dehydrogenase, irreversible | 2 Ferricytochrome c + (S)-lactate -> 2 Ferrocytochrome C + 2 H+ + pyruvate | cytosol | - | 563191.3.peg.340 or 563191.3.peg.398 or 563191.3.peg.563 | -
L-Lactate dehydrogenase (ubiquinone) | (S)-lactate + Ubiquinone-8 -> pyruvate + Ubiquinol-8 | cytosol | 1.1.2.3 | 563191.3.peg.340 or 563191.3.peg.398 or 563191.3.peg.563 | -
L-Lactate dehydrogenase (menaquinone) | (S)-lactate + Menaquinone 8 -> Menaquinol 8 + pyruvate | cytosol | 1.1.2.3 | 563191.3.peg.340 or 563191.3.peg.398 or 563191.3.peg.563 | -
Malic Enzyme (NADP) | (S)-malate(2-) + NADP+ -> CO2 + NADPH + pyruvate | cytosol | 1.1.1.40 | 563191.3.peg.1808 | -
D-Lactate dehydrogenase irreversible | 2 Ferricytochrome c + (R)-lactate -> 2 Ferrocytochrome C + 2 H+ + pyruvate | cytosol | - | 563191.3.peg.191 | -
Hydroxyacylglutathione Hydrolase | H2O + (R)-S-lactoylglutathionate(1-) -> Reduced glutathione + H+ + (R)-lactate | cytosol | 3.1.2.6 | 563191.3.peg.1173 | -
Lactoylglutathione Lyase | Reduced glutathione + methylglyoxal -> (R)-S-lactoylglutathionate(1-) | cytosol | 4.4.1.5 | 563191.3.peg.1987 | -
D-lactate dehydrogenase | (R)-lactate + Ubiquinone-8 -> pyruvate + Ubiquinol-8 | cytosol | - | 563191.3.peg.191 | -

Genes: 563191.3.peg.856, 563191.3.peg.1737, 563191.3.peg.675, 563191.3.peg.1695, 563191.3.peg.1760, 563191.3.peg.1372, 563191.3.peg.1596, 563191.3.peg.855, 563191.3.peg.417, 563191.3.peg.83, 563191.3.peg.191, 563191.3.peg.1173, 563191.3.peg.1756, 563191.3.peg.1987, 563191.3.peg.340, 563191.3.peg.398, 563191.3.peg.563, 563191.3.peg.1808, 563191.3.peg.88, 563191.3.peg.89, 563191.3.peg.664, 563191.3.peg.903, 563191.3.peg.841, 563191.3.peg.97, 563191.3.peg.107

Subsystem: Pyruvate metabolism